# Riboflavin metabolism - Buchnera aphidicola Sg (Schizaphis graminum)
KEGG pathway bas00740
Organism: Buchnera aphidicola Sg (Schizaphis graminum) (Prokaryotes > Bacteria > Enterobacteria > Buchnera)
The steps and any description are KEGG's general ones. This genome's genes are matched to them by orthology.
Class: Metabolism > Metabolism of cofactors and vitamins

## Riboflavin biosynthesis, plants and bacteria, GTP => riboflavin/FMN/FAD (module M00125, partly present)
1) GTP => 2,5-Diamino-6-(5-phospho-D-ribosylamino)pyrimidin-4(3H)-one. GTP + 4 H2O <=> Formate + 2,5-Diamino-6-(5-phospho-D-ribosylamino)pyrimidin-4(3H)-one + 2 Orthophosphate (R00425, EC 3.5.4.25). Catalysed by GTP cyclohydrolase II: ribA (BUsg_261).
2) 2,5-Diamino-6-(5-phospho-D-ribosylamino)pyrimidin-4(3H)-one => 5-Amino-6-(5'-phosphoribosylamino)uracil. 2,5-Diamino-6-(5-phospho-D-ribosylamino)pyrimidin-4(3H)-one + H2O <=> 5-Amino-6-(5'-phosphoribosylamino)uracil + Ammonia (R03459, EC 3.5.4.26). Catalysed by diaminohydroxyphosphoribosylaminopyrimidine deaminase: ribD1 (BUsg_445).
3) 5-Amino-6-(5'-phosphoribosylamino)uracil => 5-Amino-6-(5'-phospho-D-ribitylamino)uracil. 5-Amino-6-(5'-phospho-D-ribitylamino)uracil + NADP+ <=> 5-Amino-6-(5'-phosphoribosylamino)uracil + NADPH + H+ (R03458, EC 1.1.1.193). Catalysed by 5-amino-6-(5-phosphoribosylamino)uracil reductase: ribD2 (BUsg_446).
4) 5-Amino-6-(5'-phospho-D-ribitylamino)uracil => 5-Amino-6-(1-D-ribitylamino)uracil. Reaction R07280. No gene is listed for this step.
5) New starting compound: D-Ribulose 5-phosphate => L-3,4-Dihydroxybutan-2-one 4-phosphate. D-Ribulose 5-phosphate <=> L-3,4-Dihydroxybutan-2-one 4-phosphate + Formate (R07281, EC 4.1.99.12). Catalysed by 3,4-dihydroxy 2-butanone 4-phosphate synthase: ribB (BUsg_056).
6) 5-Amino-6-(1-D-ribitylamino)uracil + L-3,4-Dihydroxybutan-2-one 4-phosphate => 6,7-Dimethyl-8-(D-ribityl)lumazine. 5-Amino-6-(1-D-ribitylamino)uracil + L-3,4-Dihydroxybutan-2-one 4-phosphate <=> 6,7-Dimethyl-8-(D-ribityl)lumazine + 2 H2O + Orthophosphate (R04457, EC 2.5.1.78). Catalysed by 6,7-dimethyl-8-ribityllumazine synthase: ribH (BUsg_443).
7) 6,7-Dimethyl-8-(D-ribityl)lumazine => Riboflavin. 2 6,7-Dimethyl-8-(D-ribityl)lumazine <=> Riboflavin + 5-Amino-6-(1-D-ribitylamino)uracil (R00066, EC 2.5.1.9). Catalysed by riboflavin synthase: ribE (BUsg_104).
8) Riboflavin => FMN. ATP + Riboflavin <=> ADP + FMN (R00549, EC 2.7.1.26). Catalysed by riboflavin kinase / FMN adenylyltransferase: ribF (BUsg_143).
9) FMN => FAD. ATP + FMN <=> Diphosphate + FAD (R00161, EC 2.7.7.2). Catalysed by riboflavin kinase / FMN adenylyltransferase: ribF.
